modelGb7_bin9 (Angione-Lab/XTREAM-WP2-metabolic-modelling): Riboflavin metabolism
Organism: an organism or community that the file does not name
3 reactions and 2 genes.
The model file names no subsystems; reactions are grouped by the subsystem or pathway that their identifiers have in BiGG, VMH, KEGG or MetaCyc, so a group may be only a fragment of its pathway.

reaction | equation | compartment | EC | gene rule | PMID
Acid phosphatase (FMN) | FMN C17H19N4O9P + H2O → Phosphate + Riboflavin C17H20N4O6 | cytosol | 3.1.3.102, 3.1.3.2 | NODE_20917_length_4838_cov_49_260506 | -
GTP cyclohydrolase II | GTP + 3 H2O → 2 5 Diamino 6 hydroxy 4 5 phosphoribosylamino pyrimidine + Formate + 2 H+ + Diphosphate | cytosol | - | NODE_268_length_36736_cov_45_594422 | -
Diaminohydroxyphosphoribosylaminopyrimidine deaminase | 2 5 Diamino 6 hydroxy 4 5 phosphoribosylamino pyrimidine + H2O + H+ → 5-Amino-6-(5'-phosphoribosylamino)uracil + Ammonium | cytosol | - | - | -

Genes: NODE_20917_length_4838_cov_49_260506, NODE_268_length_36736_cov_45_594422